panAsp_v3 (panAsp-GEM): Drain reactions (Acids)
Organism: Aspergillus
16 reactions.

Boundary reactions, cytoplasm, leaves the system: (S)-malate; citrate; fumarate; isocitrate; itaconate; oxalate; succinate; acetate; formate; D-galactonate; D-galacturonate; D-gluconate; (R)-lactate; (S)-lactate; tartrate; propionate.